One subsystem of Path2Models BMID000000142778, a genome-scale metabolic model of Chlamydia psittaci 84/55: 15 reactions and 9 genes.
The model assigns no subsystems; reactions are grouped by the KEGG pathway of their KEGG reaction, so a group may be only a fragment of its pathway. Arrows are two-way because the pipeline did not curate directions.

reaction | equation | compartment | EC | gene rule | PMID
Biotinyl-5'-AMP:apo-[carboxylase] ligase (AMP-forming) | H(+) + AMP + Holo-[carboxylase] <-> biotinyl-5'-AMP + Apo-[carboxylase] | intracellular | 6.3.4.10, 6.3.4.11, 6.3.4.15, 6.3.4.9 | B595_1032 | -
biotin:CoA ligase (AMP-forming) | H(+) + ATP + biotin <-> diphosphate(3-) + biotinyl-5'-AMP | intracellular | 6.2.1.11, 6.3.4.10, 6.3.4.11, 6.3.4.15, 6.3.4.9 | B595_1032 | -
dethiobiotin:sulfur sulfurtransferase | 2 H(+) + dethiobiotin(1-) + 2 S-adenosyl-L-methionine + 2 e(-) + a sulfur acceptor <-> biotin + 2 5'-deoxyadenosine + 2 L-methionine zwitterion | intracellular | 2.8.1.6 | B595_0825 | -
7,8-Diaminononanoate:carbon-dioxide cyclo-ligase | 3 H(+) + dethiobiotin(1-) + ADP + phosphate <-> 7,8-diaminononanoate cation + CO(2) + ATP | intracellular | 6.3.3.3 | B595_0827 | -
6-Carboxyhexanoyl-CoA:L-alanine C-carboxyhexanoyltransferase (decarboxylating) | H(+) + L-alanine zwitterion + pimeloyl-CoA(5-) <-> 8-amino-7-oxononanoic acid zwitterion + CoA + CO(2) | intracellular | 2.3.1.47 | B595_0826 | -
S-Adenosyl-L-methionine:8-amino-7-oxononanoate aminotransferase | 8-amino-7-oxononanoic acid zwitterion + S-adenosyl-L-methionine <-> 7,8-diaminononanoate cation + S-adenosyl-4-methylthio-2-oxobutanoate | intracellular | 2.6.1.62 | B595_0828 | -
RXN-11484.c | 8-amino-7-oxononanoic acid zwitterion + CO(2) + holo-[acyl-carrier protein] <-> Pimelyl-[acyl-carrier protein] + L-alanine zwitterion | intracellular | 2.3.1.47 | B595_0826 | -
glutaryl-[acp]-methyl-ester:malonyl-[acyl-carrier protein] C-acyltransferase (decarboxylating) | CO(2) + holo-[acyl-carrier protein] + 3-Ketopimeloyl-[acp] methyl ester <-> carboxyacetyl-[acyl-carrier protein] + Glutaryl-[acp] methyl ester | intracellular | 2.3.1.179, 2.3.1.41 | B595_0969 | -
glutaryl-[acp]-methyl-ester:NADP+ oxidoreductase | H(+) + NADPH + Enoylglutaryl-[acp] methyl ester <-> NADP(+) + Glutaryl-[acp] methyl ester | intracellular | 1.3.1.10 | B595_0447 | -
3-hydroxyglutaryl-[acp]-methyl-ester:NADP+ oxidoreductase | H(+) + NADPH + 3-Ketoglutaryl-[acp] methyl ester <-> NADP(+) + 3-Hydroxyglutaryl-[acp] methyl ester | intracellular | 1.1.1.100 | B595_0563 | -
3-hydroxyglutaryl-[acp]-methyl-ester hydro-lyase | H2O + Enoylglutaryl-[acp] methyl ester <-> 3-Hydroxyglutaryl-[acp] methyl ester | intracellular | 4.2.1.59 | B595_0106 | -
3-hydroxypimeloyl-[acp]-methyl-ester:NADP+ oxidoreductase | H(+) + NADPH + 3-Ketopimeloyl-[acp] methyl ester <-> NADP(+) + 3-Hydroxypimeloyl-[acp] methyl ester | intracellular | 1.1.1.100 | B595_0563 | -
3-hydroxypimeloyl-[acp]-methyl-ester hydro-lyase | H2O + Enoylpimeloyl-[acp] methyl ester <-> 3-Hydroxypimeloyl-[acp] methyl ester | intracellular | 4.2.1.59 | B595_0106 | -
pimelyl-[acyl-carrier protein]-methyl-ester:NADP+ oxidoreductase | H(+) + NADPH + Enoylpimeloyl-[acp] methyl ester <-> Pimelyl-[acyl-carrier protein] methyl ester + NADP(+) | intracellular | 1.3.1.10 | B595_0447 | -
malonyl-[acyl-carrier protein]-methyl-ester:malonyl-[acyl-carrier protein] C-acyltransferase | CO(2) + holo-[acyl-carrier protein] + 3-Ketoglutaryl-[acp] methyl ester <-> carboxyacetyl-[acyl-carrier protein] + Malonyl-[acp] methyl ester | intracellular | 2.3.1.179, 2.3.1.41 | B595_0969 | -

Subsystem: Biotin metabolism